Degradation of aromatic compounds - Lactobacillus delbrueckii subsp. bulgaricus ATCC BAA-365
KEGG pathway lbu01220
Organism: Lactobacillus delbrueckii subsp. bulgaricus ATCC BAA-365 (Prokaryotes > Bacteria > Bacilli > Lactobacillus)
Genes are placed on KEGG's reference pathway by orthology. The organism may not use every step.
Class: Pathway map

Reactions:
- 2-Hydroxymuconate <=> gamma-Oxalocrotonate (R03966, EC 5.3.2.6). Catalysed by 4-oxalocrotonate tautomerase: LBUL_0042.
- 2-Hydroxy-5-methyl-cis,cis-muconate <=> 2-Oxo-5-methyl-cis-muconate (R05389, EC 5.3.2.6). Catalysed by 4-oxalocrotonate tautomerase: LBUL_0042.
